# Cardiolipin Biosynthesis CL(i-13:0/14:0/i-17:0/i-17:0) (SMP0310716, PW316373)

Organism: Mus musculus
Category: Metabolite Pathway / Metabolic
Propagated by homology from PW233321

## Description
Cardiolipin (CL) is an important component of the inner mitochondrial membrane where it constitutes about 20% of the total lipid composition. It is essential for the optimal function of numerous enzymes that are involved in mitochondrial energy metabolism (Wikipedia). Cardiolipin biosynthesis occurs mainly in the mitochondria, but there also exists an alternative synthesis route for CDP-diacylglycerol that takes place in the endoplasmic reticulum. This second route may supplement this pathway. All membrane-localized enzymes are coloured dark green in the image. First, dihydroxyacetone phosphate (or glycerone phosphate) from glycolysis is used by the cytosolic enzyme glycerol-3-phosphate dehydrogenase [NAD(+)] to synthesize sn-glycerol 3-phosphate. Second, the mitochondrial outer membrane enzyme glycerol-3-phosphate acyltransferase esterifies an acyl-group to the sn-1 position of sn-glycerol 3-phosphate to form 1-acyl-sn-glycerol 3-phosphate (lysophosphatidic acid or LPA). Third, the enzyme 1-acyl-sn-glycerol-3-phosphate acyltransferase converts LPA into phosphatidic acid (PA or 1,2-diacyl-sn-glycerol 3-phosphate) by esterifying an acyl-group to the sn-2 position of the glycerol backbone. PA is then transferred to the inner mitochondrial membrane to continue cardiolipin synthesis. Fourth, magnesium-dependent phosphatidate cytidylyltransferase catalyzes the conversion of PA into CDP-diacylglycerol. Fifth, CDP-diacylglycerol--glycerol-3-phosphate 3-phosphatidyltransferase synthesizes phosphatidylglycerophosphate (PGP). Sixth, phosphatidylglycerophosphatase and protein-tyrosine phosphatase dephosphorylates PGP to form phosphatidylglycerol (PG). Last, cardiolipin synthase catalyzes the synthesis of cardiolipin by transferring a phosphatidyl group from a second CDP-diacylglycerol to PG. It requires a divalent metal cation cofactor.

## Proteins
Glycerol-3-phosphate dehydrogenase [NAD(+)], cytoplasmic (Gpd1, P13707); Glycerol-3-phosphate dehydrogenase [NAD(+)], cytoplasmic (Gpd1, Q5DTS5); 1-Acyl-sn-glycerol-3-phosphate acyltransferase epsilon (Agpat5, Q9D1E8); 1-acyl-sn-glycerol-3-phosphate acyltransferase epsilon (Agpat5, Q8CGN6); Phosphatidate cytidylyltransferase 2 (Cds2, Q99L43); Phosphatidate cytidylyltransferase 2 (Cds2, Q6NSU1); CDP-diacylglycerol--glycerol-3-phosphate 3-phosphatidyltransferase, mitochondrial (Pgs1, Q8BHF7); CDP-diacylglycerol--glycerol-3-phosphate 3-phosphatidyltransferase, mitochondrial (Pgs1, Q8R4R7); Phosphatidylglycerophosphatase and protein-tyrosine phosphatase 1 (Ptpmt1, Q66GT5); Phosphatidylglycerophosphatase and protein-tyrosine phosphatase 1 (Ptpmt1, Q9D622); Glycerol-3-phosphate acyltransferase; Cardiolipin synthase

## Genes in the diagram
Gpam, Crls1

## Metabolites
CDP-DG(i-17:0/i-17:0); Coenzyme A; Cytidine monophosphate; Cytidine triphosphate; Dihydroxyacetone phosphate; Glycerol 3-phosphate; Hydrogen Ion; Isotridecanoyl-CoA; LysoPA(i-13:0/0:0); NAD; NADH; PG(16:0/16:0); Phosphate; Pyrophosphate; Tetradecanoyl-CoA ; Water

## Reactions among these elements
1. Dihydroxyacetone phosphate + NADH => Glycerol 3-phosphate + NAD; catalyst: Glycerol-3-phosphate dehydrogenase [NAD(+)], cytoplasmic (Gpd1)
2. Isotridecanoyl-CoA + Glycerol 3-phosphate => Coenzyme A + LysoPA(i-13:0/0:0); catalyst: Glycerol-3-phosphate acyltransferase

## References
PMID 3027100, PMID 3755721, PMID 3015943, PMID 1721057, PMID 16682971, PMID 16141072